One subsystem of AGORA2 Bifidobacterium longum subsp longum 44B, a genome-scale metabolic model of Bifidobacterium longum subsp longum 44B, version 2.01: 12 reactions and 15 genes.

1. UDP-apiose:apigenin 7-O-beta-D-glucoside 2-O-beta-D-apiofuranosyltransferase
   Apigenin 7-O-beta-D-glucoside + UDP-apiose <-> Apigenin 7-O-[beta-D-apiosyl-(1->2)-beta-D-glucoside] + H+ + UDP  (cytosol)
   Genes: HMPREF1312_RS09215

2. arabinotriose arabinosidase, EC 3.2.1.55
   Arabinotriose + 2 H2O -> 3 L-arabinose  (extracellular space)
   Genes: WP_007058534.1 or HMPREF1312_RS07875 or HMPREF1312_RS09285 or HMPREF1312_RS05515 or HMPREF1312_RS09425

3. Arabinogalactan degradation by beta-galactosidase, endo-arabinofuranosidase and beta-glucuronidase, extracellular/periplasmatic, EC 3.2.1.23, 3.2.1.99, 3.2.1.31
   Larch arabinogalactan + 659 H2O -> 92 L-arabinose + 552 D-Galactose + 15 D-glucuronate + 15 H+  (extracellular space)

4. Beta-2-1 fructan degradation, extracellular, EC 3.2.1.65
   2 H2O + Kestose (2 fru, 1 glc inulin-type fructo-oligosaccharide) -> 2 D-Fructose + D-glucose  (extracellular space)

5. Beta-2-1 fructan degradation, extracellular, EC 3.2.1.65
   4 H2O + Kestopentaose (4 fru, 1 glc inulin-type fructo-oligosaccharide) -> 4 D-Fructose + D-glucose  (extracellular space)

6. Beta-2-1 fructan degradation, extracellular, EC 3.2.1.65
   3 H2O + Kestotetraose (3 fru, 1 glc inulin-type fructo-oligosaccharide) -> 3 D-Fructose + D-glucose  (extracellular space)

7. a-galactosidase (stachyose), EC 3.2.1.22
   H2O + Stachyose <-> D-Galactose + Raffinose  (cytosol)
   Genes: (WP_007054122.1 or HMPREF1312_RS08625 or WP_007056577.1) or WP_007055166.1

8. Raffinose galactohydrolase, EC 3.2.1.22
   H2O + Raffinose -> D-Galactose + Sucrose  (cytosol)
   Genes: (WP_007054122.1 or HMPREF1312_RS08625 or WP_007056577.1) or WP_007055166.1

9. sucrose hydrolyzing enzyme, EC 3.2.1.26
   H2O + Sucrose -> D-Fructose + D-glucose  (cytosol)
   Genes: WP_007058519.1 or HMPREF1312_RS07555 or HMPREF1312_RS07560 or WP_007058508.1

10. raffinose hydrolyzing enzyme, EC 3.2.1.26
   H2O + Raffinose -> D-Fructose + Melibiose  (cytosol)
   Genes: HMPREF1312_RS03315

11. a-galactosidase (melibiose), EC 3.2.1.22
   H2O + Melibiose -> D-Galactose + D-glucose  (cytosol)
   Genes: (WP_007054122.1 or HMPREF1312_RS08625 or WP_007056577.1) or WP_007055166.1

12. Xylotetraose degradation
   4 H2O + Xylooligosaccharide, xylotetraose -> 4 aldehydo-D-xylose  (cytosol)

Genes: HMPREF1312_RS09215, WP_007058534.1, HMPREF1312_RS07875, HMPREF1312_RS09285, HMPREF1312_RS05515, HMPREF1312_RS09425, WP_007054122.1, HMPREF1312_RS08625, WP_007056577.1, WP_007055166.1, HMPREF1312_RS03315, WP_007058519.1, HMPREF1312_RS07555, HMPREF1312_RS07560, WP_007058508.1

Subsystem: Plant polysaccharide degradation